superpathway of chorismate metabolism in an organism or community that the file does not name
Subsystem of Generated from BioCyc Pathway/Genome Database (djinnome/ecol316435-wgscyc), a genome-scale metabolic model of an organism or community that the file does not name. It holds 43 reactions.
The model file names no subsystems; reactions are grouped by the subsystem or pathway that their identifiers have in BiGG, VMH, KEGG or MetaCyc, so a group may be only a fragment of its pathway.

- 5-enolpyruvyl-shikimate-3-phosphate: C10H9O10P => phosphate: HO4P + chorismate: C10H8O6 in the CCO-CYTOSOL. 5-O-(1-Carboxyvinyl)-3-phosphoshikimate phosphate-lyase, no gene assigned.
- chorismate: C10H8O6 => 4-hydroxybenzoate: C7H5O3 + pyruvate: C3H3O3 in the CCO-CYTOSOL. chorismate pyruvate-lyase (4-hydroxybenzoate-forming), no gene assigned.
- chorismate: C10H8O6 => prephenate: C10H8O6 in the CCO-CYTOSOL. Chorismate pyruvatemutase, no gene assigned.
- prephenate: C10H8O6 + NAD+: C21H26N7O14P2 => 4-hydroxyphenylpyruvate: C9H7O4 + CO2: CO2 + NADH: C21H27N7O14P2 in the CCO-CYTOSOL. Prephenate:NAD+ oxidoreductase(decarboxylating), no gene assigned.
- all-trans-octaprenyl diphosphate: C40H65O7P2 + 1,4-dihydroxy-2-naphthoate: C11H7O4 + H+: H <=> demethylmenaquinol-8: C50H72O2 + diphosphate: HO7P2 + CO2: CO2 in the CCO-CYTOSOL. 1,4-dihydroxy-2-naphthoate octaprenyltransferase, no gene assigned.
- demethylmenaquinol-8: C50H72O2 + S-adenosyl-L-methionine: C15H23N6O5S <=> menaquinol-8: C51H74O2 + H+: H + S-adenosyl-L-homocysteine: C14H20N6O5S in the CCO-CYTOSOL. S-adenosylmethione:2-demthylmenaquinole methyltransferase (menaquinone 8), no gene assigned.
- H+: H + 4-(2'-carboxyphenyl)-4-oxobutyryl-CoA: C32H39N7O20P3S => 1,4-dihydroxy-2-naphthoyl-CoA: C32H38N7O19P3S + H2O: H2O in the CCO-CYTOSOL. rxn05024, no gene assigned.
- 1,4-dihydroxy-2-naphthoyl-CoA: C32H38N7O19P3S + H2O: H2O => H+: H + 1,4-dihydroxy-2-naphthoate: C11H7O4 + coenzyme A: C21H32N7O16P3S in the CCO-CYTOSOL. rxn05023, no gene assigned.
- 2-succinylbenzoate: C11H8O5 + coenzyme A: C21H32N7O16P3S + ATP: C10H12N5O13P3 => 4-(2'-carboxyphenyl)-4-oxobutyryl-CoA: C32H39N7O20P3S + AMP: C10H12N5O7P + diphosphate: HO7P2 in the CCO-CYTOSOL. O-Succinylbenzoate:CoA ligase (AMP-forming), no gene assigned.
- (2E,6E)-farnesyl diphosphate: C15H25O7P2 + 5 isopentenyl diphosphate: C5H9O7P2 <=> all-trans-octaprenyl diphosphate: C40H65O7P2 + 5 diphosphate: HO7P2 in the CCO-CYTOSOL. Octaprenyl pyrophosphate synthase, no gene assigned.
- 3-dehydroshikimate: C7H7O5 + NAD(P)H: + H+: H => shikimate: C7H9O5 + NAD(P)+: in the CCO-CYTOSOL. Shikimate:NADP+ 5-oxidoreductase, no gene assigned.
- shikimate: C7H9O5 + ATP: C10H12N5O13P3 => H+: H + shikimate-3-phosphate: C7H8O8P + ADP: C10H12N5O10P2 in the CCO-CYTOSOL. ATP:shikimate 3-phosphotransferase, no gene assigned.
- H+: H + 3-dehydroshikimate: C7H7O5 + NADPH: C21H26N7O17P3 => shikimate: C7H9O5 + NADP+: C21H25N7O17P3 in the CCO-CYTOSOL. Shikimate:NADP+ 5-oxidoreductase, no gene assigned.
- H+: H + prephenate: C10H8O6 => 2-oxo-3-phenylpropanoate: C9H7O3 + H2O: H2O + CO2: CO2 in the CCO-CYTOSOL. Prephenate hydro-lyase (decarboxylating), no gene assigned.
- L-phenylalanine: C9H11NO2 + 2-oxoglutarate: C5H4O5 <=> 2-oxo-3-phenylpropanoate: C9H7O3 + L-glutamate: C5H8NO4 in the CCO-CYTOSOL. L-Phenylalanine:2-oxoglutarate aminotransferase, no gene assigned.
- L-glutamate: C5H8NO4 + 7,8-dihydropteroate: C14H13N6O3 + ATP: C10H12N5O13P3 => H+: H + 7,8-dihydrofolate: C19H19N7O6 + phosphate: HO4P + ADP: C10H12N5O10P2 in the CCO-CYTOSOL. 7,8-dihydropteroate:L-glutamate ligase (ADP-forming), no gene assigned.
- H+: H + 1-(o-carboxyphenylamino)-1'-deoxyribulose-5'-phosphate: C12H13NO9P => (1S,2R)-1-C-(indol-3-yl)glycerol 3-phosphate: C11H12NO6P + CO2: CO2 + H2O: H2O in the CCO-CYTOSOL. 1-(2-Carboxyphenylamino)-1-deoxy-D-ribulose-5-phosphate, no gene assigned.
- (1S,2R)-1-C-(indol-3-yl)glycerol 3-phosphate: C11H12NO6P => indole: C8H7N + D-glyceraldehyde 3-phosphate: C3H5O6P in the CCO-CYTOSOL. (1S,2R)-1-C-(indol-3-yl)glycerol 3-phosphate, no gene assigned.
- L-serine: C3H7NO3 + indole: C8H7N => L-tryptophan: C11H12N2O2 + H2O: H2O in the CCO-CYTOSOL. L-Serine hydro-lyase (adding indoleglycerol-phosphate), no gene assigned.
- GTP: C10H12N5O14P3 + H2O: H2O => H+: H + formate: CHO2 + 7,8-dihydroneopterin triphosphate: C9H12N5O13P3 in the CCO-CYTOSOL. GTP 7,8-8,9-dihydrolase, no gene assigned.
- 7,8-dihydroneopterin triphosphate: C9H12N5O13P3 + H2O: H2O => H+: H + 7,8-dihydroneopterin 3'-phosphate: C9H12N5O7P + diphosphate: HO7P2 in the CCO-CYTOSOL. Dihydroneopterin triphosphate pyrophosphatase, no gene assigned.
- 7,8-dihydroneopterin 3'-phosphate: C9H12N5O7P + H2O: H2O => 7,8-dihydro-D-neopterin: C9H13N5O4 + phosphate: HO4P in the CCO-CYTOSOL. Dihydroneopterin monophosphate dephosphorylase, no gene assigned.
- 7,8-dihydro-D-neopterin: C9H13N5O4 => glycolaldehyde: C2H4O2 + 6-hydroxymethyl-7,8-dihydropterin: C7H9N5O2 in the CCO-CYTOSOL. 2-Amino-4-hydroxy-6-(D-erythro-1,2,3-trihydroxypropyl)-7,8-, no gene assigned.
- 6-hydroxymethyl-7,8-dihydropterin: C7H9N5O2 + ATP: C10H12N5O13P3 => H+: H + 6-hydroxymethyl-dihydropterin diphosphate: C7H8N5O8P2 + AMP: C10H12N5O7P in the CCO-CYTOSOL. ATP:2-amino-4-hydroxy-6-hydroxymethyl-7,8-dihydropteridine, no gene assigned.
- 4-aminobenzoate: C7H6NO2 + 6-hydroxymethyl-dihydropterin diphosphate: C7H8N5O8P2 => 7,8-dihydropteroate: C14H13N6O3 + diphosphate: HO7P2 in the CCO-CYTOSOL. 2-Amino-4-hydroxy-6-hydroxymethyl-7,8-dihydropteridine-, no gene assigned.
- H+: H + 2,3-dihydroxybenzoate: C7H5O4 + ATP: C10H12N5O13P3 => 2,3-dihydroxybenzoyl-AMP: C17H17N5O10P + diphosphate: HO7P2 in the CCO-CYTOSOL. ATP:2,3-dihydroxybenzoate adenylyltransferase, no gene assigned.
- H2O: H2O + isochorismate: C10H8O6 => pyruvate: C3H3O3 + 2,3-dihydroxy-2,3-dihydrobenzoate: C7H7O4 in the CCO-CYTOSOL. Isochorismate pyruvate-hydrolase, no gene assigned.
- 2,3-dihydroxy-2,3-dihydrobenzoate: C7H7O4 + NAD+: C21H26N7O14P2 => 2,3-dihydroxybenzoate: C7H5O4 + NADH: C21H27N7O14P2 + H+: H in the CCO-CYTOSOL. 2,3-dihydro-2,3-dihydroxybenzoate:NAD+ oxidoreductase, no gene assigned.
- phosphoenolpyruvate: C3H2O6P + D-erythrose 4-phosphate: C4H7O7P + H2O: H2O => 3-deoxy-D-arabino-heptulosonate-7-phosphate: C7H10O10P + phosphate: HO4P in the CCO-CYTOSOL. Phosphoenolpyruvate:D-erythrose-4-phosphate, no gene assigned.
- L-tyrosine: C9H11NO3 + 2-oxoglutarate: C5H4O5 <=> 4-hydroxyphenylpyruvate: C9H7O4 + L-glutamate: C5H8NO4 in the CCO-CYTOSOL. L-Tyrosine:2-oxoglutarate aminotransferase, no gene assigned.
- chorismate: C10H8O6 => isochorismate: C10H8O6 in the CCO-CYTOSOL. Chorismate hydroxymutase, no gene assigned.
- chorismate: C10H8O6 + L-glutamine: C5H10N2O3 => H+: H + anthranilate: C7H6NO2 + L-glutamate: C5H8NO4 + pyruvate: C3H3O3 in the CCO-CYTOSOL. Chorismate pyruvate-lyase (amino-accepting), no gene assigned.
- anthranilate: C7H6NO2 + 5-phospho-alpha-D-ribose 1-diphosphate: C5H8O14P3 => N-(5'-phosphoribosyl)-anthranilate: C12H13NO9P + diphosphate: HO7P2 in the CCO-CYTOSOL. N-(5-Phospho-D-ribosyl)anthranilate:pyrophosphate, no gene assigned.
- N-(5'-phosphoribosyl)-anthranilate: C12H13NO9P => 1-(o-carboxyphenylamino)-1'-deoxyribulose-5'-phosphate: C12H13NO9P in the CCO-CYTOSOL. N-(5-Phospho-beta-D-ribosyl)anthranilate ketol-isomerase, no gene assigned.
- chorismate: C10H8O6 + L-glutamine: C5H10N2O3 => 4-amino-4-deoxychorismate: C10H10NO5 + L-glutamate: C5H8NO4 in the CCO-CYTOSOL. chorismate:L-glutamine aminotransferase, no gene assigned.
- 4-amino-4-deoxychorismate: C10H10NO5 => H+: H + 4-aminobenzoate: C7H6NO2 + pyruvate: C3H3O3 in the CCO-CYTOSOL. 4-amino-4-deoxychorismate pyruvate-lyase, no gene assigned.
- 2-succinyl-5-enolpyruvyl-6-hydroxy-3-cyclohexene-1-carboxylate: C14H13O9 => (1R,6R)-6-hydroxy-2-succinylcyclohexa-2,4-diene-1-carboxylate: C11H10O6 + pyruvate: C3H3O3 in the CCO-CYTOSOL. 2-succinyl-6-hydroxy-2,4-cyclohexadiene-1-carboxylate synthase, no gene assigned.
- (1R,6R)-6-hydroxy-2-succinylcyclohexa-2,4-diene-1-carboxylate: C11H10O6 => 2-succinylbenzoate: C11H8O5 + H2O: H2O in the CCO-CYTOSOL. O-succinylbenzoate-CoA synthase, no gene assigned.
- isopentenyl diphosphate: C5H9O7P2 <=> dimethylallyl diphosphate: C5H9O7P2 in the CCO-CYTOSOL. Isopentenyl-diphosphate delta3-delta2-isomerase, no gene assigned.
- dimethylallyl diphosphate: C5H9O7P2 + isopentenyl diphosphate: C5H9O7P2 => geranyl diphosphate: C10H17O7P2 + diphosphate: HO7P2 in the CCO-CYTOSOL. Dimethylallyl-diphosphate:isopentenyl-diphosphate, no gene assigned.
- geranyl diphosphate: C10H17O7P2 + isopentenyl diphosphate: C5H9O7P2 => (2E,6E)-farnesyl diphosphate: C15H25O7P2 + diphosphate: HO7P2 in the CCO-CYTOSOL. Geranyl-diphosphate:isopentenyl-diphosphate geranyltrans-transferase, no gene assigned.
- 6-methoxy-3-methyl-2-all-trans-octaprenyl-1,4-benzoquinol: C48H74O3 + oxygen: O2 + a reduced electron acceptor: => 3-demethylubiquinol-8: C48H74O4 + H2O: H2O + an oxidized electron acceptor: in the CCO-CYTOSOL. 2-octaprenyl-3-methyl-6-methoxy-1,4-benzoquinol hydroxylase, no gene assigned.
- 3-demethylubiquinol-8: C48H74O4 + S-adenosyl-L-methionine: C15H23N6O5S => H+: H + ubiquinol-8: C49H76O4 + S-adenosyl-L-homocysteine: C14H20N6O5S in the CCO-CYTOSOL. 3-Dimethylubiquinonol 3-methyltransferase, no gene assigned.